Pathway: Biosynthesis of secondary metabolites - Paenibacillus sp. FSL R7-0273 (part 2 of 3)
KEGG pathway paea01110
Organism: Paenibacillus sp. FSL R7-0273 (Prokaryotes > Bacteria > Bacilli > Paenibacillus)
The steps and any description are KEGG's general ones. This genome's genes are matched to them by orthology.

## Ornithine-ammonia cycle (module M00978, partly present)
Step 2: L-Glutamine <=> Carbamoyl phosphate. 2 ATP + L-Glutamine + HCO3- + H2O <=> 2 ADP + Orthophosphate + L-Glutamate + Carbamoyl phosphate (R00575, EC 6.3.5.5). Catalysed by carbamoyl-phosphate synthase large subunit: R70723_24420.
Step 3: Carbamoyl phosphate <=> L-Citrulline. Carbamoyl phosphate + L-Ornithine <=> Orthophosphate + L-Citrulline (R01398, EC 2.1.3.3). Catalysed by ornithine carbamoyltransferase: R70723_30230.
Step 4: L-Citrulline <=> N-(L-Arginino)succinate. ATP + L-Citrulline + L-Aspartate <=> AMP + Diphosphate + N-(L-Arginino)succinate (R01954, EC 6.3.4.5). Catalysed by argininosuccinate synthase: R70723_30225.
Step 5: N-(L-Arginino)succinate <=> L-Arginine. N-(L-Arginino)succinate <=> Fumarate + L-Arginine (R01086, EC 4.3.2.1). Catalysed by argininosuccinate lyase: R70723_30220.
Step 6: L-Arginine <=> CO2 + Ammonia. Reaction R13308. No gene is listed for this step.

## Glyoxylate cycle (module M00012, partly present)
Step 1: Acetyl-CoA + Oxaloacetate <=> Citrate. Citrate + CoA <=> Acetyl-CoA + H2O + Oxaloacetate (R00351, EC 2.3.3.1, 2.3.3.5). Catalysed by citrate synthase: R70723_10585, R70723_14165.
Step 2: Citrate <=> cis-Aconitate. Citrate <=> cis-Aconitate + H2O (R01325, EC 4.2.1.3). Catalysed by aconitate hydratase: R70723_02760.
Step 3: cis-Aconitate <=> Isocitrate. Isocitrate <=> cis-Aconitate + H2O (R01900, EC 4.2.1.3). Catalysed by aconitate hydratase: R70723_02760.
Step 4: Isocitrate <=> Glyoxylate. Reaction R00479. No gene is listed for this step.
Step 5: Acetyl-CoA + Glyoxylate => (S)-Malate. Reaction R00472 or R00473 then R10612. No gene is listed for this step.
Step 6: (S)-Malate <=> Oxaloacetate. (S)-Malate + NAD+ <=> Oxaloacetate + NADH + H+ (R00342, EC 1.1.1.37). Catalysed by malate dehydrogenase: R70723_10595.

## Phenylalanine biosynthesis, chorismate => phenylpyruvate => phenylalanine (module M00024, partly present)
Step 1: Chorismate <=> Prephenate (R01715, EC 5.4.99.5). Catalysed by chorismate mutase: R70723_21330; chorismate mutase: R70723_25870; 3-deoxy-7-phosphoheptulonate synthase / chorismate mutase: R70723_28775.
Step 2: Prephenate <=> Phenylpyruvate. Prephenate <=> Phenylpyruvate + H2O + CO2 (R01373, EC 4.2.1.51). Catalysed by prephenate dehydratase: R70723_25855.
Step 3: Phenylpyruvate <=> L-Phenylalanine. L-Phenylalanine + 2-Oxoglutarate <=> Phenylpyruvate + L-Glutamate (R00694, EC 2.6.1.9). Catalysed by histidinol-phosphate aminotransferase: R70723_21295.

## Trehalose biosynthesis, D-glucose-1P => trehalose (module M00565, partly present)
Step 1: D-Glucose 1-phosphate <=> ADP-glucose. ATP + D-Glucose 1-phosphate <=> Diphosphate + ADP-glucose (R00948, EC 2.7.7.27). Catalysed by glucose-1-phosphate adenylyltransferase: glgC (R70723_02605), R70723_02610, glgC (R70723_18010).
Step 2: ADP-glucose <=> Amylose. ADP-glucose + Amylose <=> ADP + Amylose (R02421, EC 2.4.1.21). Catalysed by starch synthase: R70723_18000.
Step 3: Amylose <=> Starch (R02110, EC 2.4.1.18). Catalysed by 1,4-alpha-glucan branching enzyme: R70723_18005.
Step 4: Starch <=> Maltodextrin. Reaction R11261. No gene is listed for this step.
Step 5: Maltodextrin <=> 1-alpha-D-[(1->4)-alpha-D-Glucosyl](n-1)-alpha-D-glucopyranoside. Reaction R01824. No gene is listed for this step.
Step 6: 1-alpha-D-[(1->4)-alpha-D-Glucosyl](n-1)-alpha-D-glucopyranoside <=> alpha,alpha-Trehalose. Reaction R11256. No gene is listed for this step.

## Further reactions
trans,trans-Farnesyl diphosphate <=> Presqualene diphosphate. 2 trans,trans-Farnesyl diphosphate <=> Diphosphate + Presqualene diphosphate (R00702, EC 2.5.1.96). Catalysed by 4,4'-diapophytoene synthase: R70723_30720.
15-cis-Phytoene <=> all-trans-Phytofluene. 15-cis-Phytoene + Acceptor <=> all-trans-Phytofluene + Reduced acceptor (R09692, EC 1.3.99.28, 1.3.99.29, 1.3.99.31). Catalysed by phytoene desaturase: R70723_30725.
all-trans-Phytofluene <=> all-trans-zeta-Carotene. all-trans-Phytofluene + Acceptor <=> all-trans-zeta-Carotene + Reduced acceptor (R04787, EC 1.3.99.28, 1.3.99.29, 1.3.99.31). Catalysed by phytoene desaturase: R70723_30725.
all-trans-zeta-Carotene <=> all-trans-Neurosporene. all-trans-zeta-Carotene + Reduced acceptor + Oxygen <=> all-trans-Neurosporene + 2 H2O + Acceptor (R04798, EC 1.3.99.26, 1.3.99.28, 1.3.99.31). Catalysed by phytoene desaturase: R70723_30725.
all-trans-Neurosporene <=> Lycopene. all-trans-Neurosporene + Reduced acceptor + Oxygen <=> Lycopene + Acceptor + 2 H2O (R04800, EC 1.3.99.26, 1.3.99.31). Catalysed by phytoene desaturase: R70723_30725.
trans-Anhydromevalonate 5-phosphate <=> Isopentenyl phosphate. trans-Anhydromevalonate 5-phosphate <=> Isopentenyl phosphate + CO2 (R12895, EC 4.1.1.126). Catalysed by flavin prenyltransferase: R70723_21370, R70723_28140.
2-Phosphoglycolate <=> Glycolate. 2-Phosphoglycolate + H2O <=> Glycolate + Orthophosphate (R01334, EC 3.1.3.18). Catalysed by phosphoglycolate phosphatase: R70723_09120, R70723_10415, R70723_15305, R70723_20230, R70723_28020.
Hydrogen peroxide <=> Oxygen. 2 Hydrogen peroxide <=> Oxygen + 2 H2O (R00009, EC 1.11.1.6). Catalysed by catalase: R70723_03765, R70723_31815.
Glyoxylate + L-Glutamate <=> 2-Oxoglutarate + Glycine. Glycine + 2-Oxoglutarate <=> Glyoxylate + L-Glutamate (R00372, EC 2.6.1.44, 2.6.1.-). Catalysed by alanine-glyoxylate transaminase / (R)-3-amino-2-methylpropionate-pyruvate transaminase: R70723_02230; 2-aminoadipate transaminase: R70723_09640, R70723_24780.
Glycine <=> L-Serine. 5,10-Methylenetetrahydrofolate + Glycine + H2O <=> Tetrahydrofolate + L-Serine (R00945, EC 2.1.2.1). Catalysed by glycine hydroxymethyltransferase: R70723_30625.
Glycine <=> Ammonia. Glycine + Tetrahydrofolate + NAD+ <=> 5,10-Methylenetetrahydrofolate + Ammonia + CO2 + NADH + H+ (R01221, EC 1.4.1.27). Catalysed by glycine cleavage system P protein (glycine dehydrogenase) subunit 1: R70723_30030; glycine cleavage system P protein (glycine dehydrogenase) subunit 2: R70723_30035; dihydrolipoyl dehydrogenase: R70723_18100, R70723_22090; glycine cleavage system T protein (aminomethyltransferase): R70723_30025; glycine cleavage system H protein: R70723_30015.
1,4-Dihydroxy-2-naphthoate + all-trans-Polyprenyl diphosphate <=> Demethylmenaquinol. all-trans-Polyprenyl diphosphate + 1,4-Dihydroxy-2-naphthoate <=> Demethylmenaquinol + Diphosphate + CO2 (R10757, EC 2.5.1.74). Catalysed by 1,4-dihydroxy-2-naphthoate polyprenyltransferase: R70723_31065.
Demethylmenaquinol <=> Menaquinol. Demethylmenaquinol + S-Adenosyl-L-methionine <=> Menaquinol + S-Adenosyl-L-homocysteine (R09736, EC 2.1.1.163). Catalysed by demethylmenaquinone methyltransferase / 2-methoxy-6-polyprenyl-1,4-benzoquinol methylase: R70723_21380.
4-Hydroxybenzoate + all-trans-Polyprenyl diphosphate <=> 4-Hydroxy-3-polyprenylbenzoate. all-trans-Polyprenyl diphosphate + 4-Hydroxybenzoate <=> 4-Hydroxy-3-polyprenylbenzoate + Diphosphate (R05000, EC 2.5.1.39). Catalysed by 4-hydroxybenzoate polyprenyltransferase: R70723_02235, R70723_21375.
4-Hydroxy-3-polyprenylbenzoate <=> 2-Polyprenylphenol. 2-Polyprenylphenol + CO2 <=> 4-Hydroxy-3-polyprenylbenzoate (R04985, EC 4.1.1.98). Catalysed by 4-hydroxy-3-polyprenylbenzoate decarboxylase: R70723_10945; flavin prenyltransferase: R70723_21370, R70723_28140.
2-Methoxy-6-all-trans-polyprenyl-1,4-benzoquinol <=> 5-Methoxy-2-methyl-3-(all-trans-polyprenyl)benzene-1,4-diol. S-Adenosyl-L-methionine + 2-Methoxy-6-all-trans-polyprenyl-1,4-benzoquinol <=> S-Adenosyl-L-homocysteine + 5-Methoxy-2-methyl-3-(all-trans-polyprenyl)benzene-1,4-diol (R09737, EC 2.1.1.201). Catalysed by demethylmenaquinone methyltransferase / 2-methoxy-6-polyprenyl-1,4-benzoquinol methylase: R70723_21380.
D-Fructose 6-phosphate <=> D-Mannose 6-phosphate. D-Mannose 6-phosphate <=> D-Fructose 6-phosphate (R00772, EC 5.3.1.8). Catalysed by mannose-6-phosphate isomerase: R70723_06335.
D-Mannose 1-phosphate <=> GDP-mannose. GTP + D-Mannose 1-phosphate <=> Diphosphate + GDP-mannose (R00885, EC 2.7.7.13). Catalysed by mannose-1-phosphate guanylyltransferase: R70723_04665, R70723_23345.
Anthraniloyl-CoA <=> 2-Methylquinolin-4-ol. Anthraniloyl-CoA + 2 Malonyl-CoA <=> 2-Methylquinolin-4-ol + 3 CO2 + 3 CoA (R12049, EC 2.3.1.-). Catalysed by acyl carrier protein: R70723_12485, R70723_14810, R70723_17190, R70723_17220.
Indoleglycerol phosphate <=> Indole. Indoleglycerol phosphate <=> Indole + D-Glyceraldehyde 3-phosphate (R02340, EC 4.2.1.20). Catalysed by tryptophan synthase alpha chain: R70723_21300; tryptophan synthase beta chain: R70723_21305.
L-Methionine <=> S-Adenosyl-L-methionine. Orthophosphate + Diphosphate + S-Adenosyl-L-methionine <=> ATP + L-Methionine + H2O (R00177, EC 2.5.1.6). Catalysed by S-adenosylmethionine synthetase: R70723_30455.
Fe-coproporphyrin III <=> Heme. Fe-coproporphyrin III + 2 Hydrogen peroxide <=> Heme + 2 CO2 + 4 H2O (R11522, EC 1.3.98.5). Catalysed by hydrogen peroxide-dependent heme synthase: R70723_27190.
L-Arogenate <=> L-Phenylalanine. L-Arogenate <=> L-Phenylalanine + H2O + CO2 (R00691, EC 4.2.1.51). Catalysed by prephenate dehydratase: R70723_25855.
Presqualene diphosphate <=> 4,4'-Diapophytoene. Presqualene diphosphate <=> 4,4'-Diapophytoene + Diphosphate (R09793, EC 2.5.1.96). Catalysed by 4,4'-diapophytoene synthase: R70723_30720.
4,4'-Diapophytoene <=> 4,4'-Diaponeurosporene. 4,4'-Diapophytoene + 3 FAD <=> 4,4'-Diaponeurosporene + 3 FADH2 (R07653, EC 1.3.8.2). Catalysed by 4,4'-diapophytoene desaturase: R70723_30730.
trans,trans-Farnesyl diphosphate <=> di-trans,poly-cis-Undecaprenyl diphosphate. trans,trans-Farnesyl diphosphate + 8 Isopentenyl diphosphate <=> di-trans,poly-cis-Undecaprenyl diphosphate + 8 Diphosphate (R06447, EC 2.5.1.31). Catalysed by undecaprenyl diphosphate synthase: R70723_19440.
trans,trans-Farnesyl diphosphate <=> all-trans-Heptaprenyl diphosphate. trans,trans-Farnesyl diphosphate + 4 Isopentenyl diphosphate <=> all-trans-Heptaprenyl diphosphate + 4 Diphosphate (R09247, EC 2.5.1.30). Catalysed by heptaprenyl diphosphate synthase component 1: R70723_21385; heptaprenyl diphosphate synthase component 2: R70723_21360.
Acyl-carrier protein + Malonyl-CoA <=> Malonyl-[acyl-carrier protein]. Malonyl-CoA + Acyl-carrier protein <=> CoA + Malonyl-[acyl-carrier protein] (R01626, EC 2.3.1.39). Catalysed by [acyl-carrier-protein] S-malonyltransferase: R70723_14800.
Acetyl-CoA <=> Malonyl-CoA. ATP + Acetyl-CoA + HCO3- <=> ADP + Orthophosphate + Malonyl-CoA (R00742, EC 6.4.1.2). Catalysed by acetyl-CoA carboxylase, biotin carboxylase subunit: R70723_22270; acetyl-CoA carboxylase carboxyl transferase subunit alpha: R70723_10540; acetyl-CoA carboxylase carboxyl transferase subunit beta: R70723_10535; acetyl-CoA carboxylase biotin carboxyl carrier protein: R70723_22275.
Acetaldehyde <=> Acetate. Acetaldehyde + NAD+ + H2O <=> Acetate + NADH + H+ (R00710, EC 1.2.1.3). Catalysed by aldehyde dehydrogenase (NAD+): R70723_31345.
Acetate <=> Acetyl-CoA. ATP + Acetate + CoA <=> AMP + Diphosphate + Acetyl-CoA (R00235, EC 6.2.1.1). Catalysed by acetyl-CoA synthetase: R70723_03640, R70723_13450.
cis-beta-D-Glucosyl-2-hydroxycinnamate <=> cis-2-Hydroxycinnamate. cis-beta-D-Glucosyl-2-hydroxycinnamate + H2O <=> cis-2-Hydroxycinnamate + D-Glucose (R04998, EC 3.2.1.21). Catalysed by beta-glucosidase: R70723_01060, R70723_07750, R70723_08360, R70723_08375, R70723_14265, R70723_24025, R70723_24155.
Malonyl-CoA <=> Dodecanoyl-[acyl-carrier protein]. Malonyl-CoA + Acetyl-CoA <=> Dodecanoyl-[acyl-carrier protein] (R11671). Catalysed by 3-oxoacyl-[acyl-carrier protein] reductase: R70723_13095, R70723_14805, R70723_19265, R70723_25705, R70723_31530; [acyl-carrier-protein] S-malonyltransferase: R70723_14800.
sn-Glycerol 1-phosphate <=> Heptaprenylglyceryl phosphate. sn-Glycerol 1-phosphate + all-trans-Heptaprenyl diphosphate <=> Heptaprenylglyceryl phosphate + Diphosphate (R12699, EC 2.5.1.-). Catalysed by heptaprenylglyceryl phosphate synthase: R70723_29870.
Heptaprenylglycerol <=> Diacetylheptaprenylglycerol. Heptaprenylglycerol + 2 Acetyl-CoA <=> Diacetylheptaprenylglycerol + 2 CoA (R12701, EC 2.3.1.-). Catalysed by heptaprenylglycerol acetyltransferase: R70723_00735.
Pyruvate <=> Phosphoenolpyruvate. ATP + Pyruvate <=> ADP + Phosphoenolpyruvate (R00200, EC 2.7.1.40). Catalysed by pyruvate kinase: R70723_10550.
Pyruvate <=> Acetyl-CoA. Pyruvate + CoA + NAD+ <=> Acetyl-CoA + CO2 + NADH + H+ (R00209, EC 1.2.1.104). Catalysed by pyruvate dehydrogenase E1 component subunit alpha: R70723_18115; pyruvate dehydrogenase E1 component subunit beta: R70723_18110; dihydrolipoyl dehydrogenase: R70723_18100, R70723_22090; pyruvate dehydrogenase E2 component (dihydrolipoyllysine-residue acetyltransferase): R70723_18105.
Pyruvate <=> Acetyl-CoA. 2 Reduced ferredoxin + Acetyl-CoA + CO2 + 2 H+ <=> 2 Oxidized ferredoxin + Pyruvate + CoA (R01196, EC 1.2.7.1). Catalysed by pyruvate ferredoxin oxidoreductase alpha subunit: R70723_15785, R70723_18585; pyruvate ferredoxin oxidoreductase gamma subunit: R70723_15780.
4-Coumarate <=> 4-Hydroxystyrene. 4-Coumarate <=> 4-Hydroxystyrene + CO2 (R02952, EC 4.1.1.102). Catalysed by flavin prenyltransferase: R70723_21370, R70723_28140.
L-Tyrosine <=> 3-(4-Hydroxyphenyl)pyruvate. L-Tyrosine + 2-Oxoglutarate <=> 3-(4-Hydroxyphenyl)pyruvate + L-Glutamate (R00734, EC 2.6.1.9). Catalysed by histidinol-phosphate aminotransferase: R70723_21295.
Dimethylallyl diphosphate <=> tRNA containing 6-isopentenyladenosine. Dimethylallyl diphosphate + tRNA adenine <=> Diphosphate + tRNA containing 6-isopentenyladenosine (R01122, EC 2.5.1.75). Catalysed by tRNA dimethylallyltransferase: R70723_18370.
Dimethylallyl diphosphate <=> 1-Hydroxy-2-methyl-2-butenyl 4-diphosphate. Dimethylallyl diphosphate + 2 Oxidized ferredoxin + H2O <=> 1-Hydroxy-2-methyl-2-butenyl 4-diphosphate + 2 Reduced ferredoxin + 2 H+ (R08210, EC 1.17.7.4). Catalysed by 4-hydroxy-3-methylbut-2-en-1-yl diphosphate reductase: R70723_09580.
Chorismate <=> 3-[(1-Carboxyvinyl)oxy]benzoate. Chorismate <=> 3-[(1-Carboxyvinyl)oxy]benzoate + H2O (R10666, EC 4.2.1.151). Catalysed by chorismate dehydratase: R70723_21365.
3-[(1-Carboxyvinyl)oxy]benzoate <=> 6-Amino-6-deoxyfutalosine. S-Adenosyl-L-methionine + 3-[(1-Carboxyvinyl)oxy]benzoate + H2O <=> 6-Amino-6-deoxyfutalosine + L-Methionine + HCO3- (R10667, EC 2.5.1.120). Catalysed by aminodeoxyfutalosine synthase: R70723_27240.
Dehypoxanthine futalosine <=> Cyclic dehypoxanthine futalosine. Dehypoxanthine futalosine + S-Adenosyl-L-methionine <=> Cyclic dehypoxanthine futalosine + 5'-Deoxyadenosine + L-Methionine (R08588, EC 1.21.98.1). Catalysed by cyclic dehypoxanthinyl futalosine synthase: R70723_09505.
Cyclic dehypoxanthine futalosine <=> 1,4-Dihydroxy-6-naphthoate. Cyclic dehypoxanthine futalosine <=> 1,4-Dihydroxy-6-naphthoate + Glycerone (R08589, EC 4.1.99.29). Catalysed by 5,8-dihydroxy-2-naphthoate synthase: R70723_31265.
Menaquinone <=> Menaquinol. Menaquinone + H+ + NADH <=> Menaquinol + NAD+ (R02964, EC 1.6.5.2). Catalysed by NAD(P)H dehydrogenase (quinone): R70723_23145, R70723_31770; NAD(P)H dehydrogenase (quinone): R70723_15210, R70723_23755, R70723_31760.
Futalosine <=> Dehypoxanthine futalosine. Futalosine + H2O <=> Dehypoxanthine futalosine + Hypoxanthine (R08587, EC 3.2.2.26). Catalysed by futalosine hydrolase: R70723_31260.
Phylloquinol <=> Phylloquinone. Phylloquinone + NADH + H+ <=> Phylloquinol + NAD+ (R03816, EC 1.6.5.2). Catalysed by NAD(P)H dehydrogenase (quinone): R70723_23145, R70723_31770; NAD(P)H dehydrogenase (quinone): R70723_15210, R70723_23755, R70723_31760.
L-Valine <=> 3-Methyl-2-oxobutanoic acid. L-Valine + H2O + NAD+ <=> 3-Methyl-2-oxobutanoic acid + Ammonia + NADH + H+ (R01434, EC 1.4.1.9). Catalysed by leucine dehydrogenase: R70723_04515.
L-Isoleucine <=> (S)-3-Methyl-2-oxopentanoic acid. L-Isoleucine + NAD+ + H2O <=> (S)-3-Methyl-2-oxopentanoic acid + Ammonia + NADH + H+ (R02196, EC 1.4.1.9). Catalysed by leucine dehydrogenase: R70723_04515.
2-Oxoglutarate <=> Succinyl-CoA. 2-Oxoglutarate + CoA + NAD+ <=> Succinyl-CoA + CO2 + NADH + H+ (R08549, EC 1.2.1.105). Catalysed by 2-oxoglutarate dehydrogenase E1 component: R70723_01715; dihydrolipoyl dehydrogenase: R70723_18100, R70723_22090; 2-oxoglutarate dehydrogenase E2 component (dihydrolipoamide succinyltransferase): R70723_01710.
L-Glutamate <=> 2-Oxoglutarate. 2 L-Glutamate + NADP+ <=> L-Glutamine + 2-Oxoglutarate + NADPH + H+ (R00114, EC 1.4.1.13). Catalysed by glutamate synthase (NADPH) large chain: R70723_04775; glutamate synthase (NADPH) small chain: R70723_01535, R70723_18080.
L-Glutamate <=> L-Glutamyl 5-phosphate. ATP + L-Glutamate <=> ADP + L-Glutamyl 5-phosphate (R00239, EC 2.7.2.11). Catalysed by glutamate 5-kinase: R70723_21095.
L-Glutamate <=> N-Acetyl-L-glutamate. Acetyl-CoA + L-Glutamate <=> CoA + N-Acetyl-L-glutamate (R00259, EC 2.3.1.1). Catalysed by amino-acid N-acetyltransferase: R70723_25095; glutamate N-acetyltransferase / amino-acid N-acetyltransferase: R70723_30245; N-acetylglutamate synthase: R70723_01975.
N-Acetyl-L-glutamate <=> N-Acetyl-L-glutamate 5-phosphate. ATP + N-Acetyl-L-glutamate <=> ADP + N-Acetyl-L-glutamate 5-phosphate (R02649, EC 2.7.2.8). Catalysed by acetylglutamate kinase: R70723_30240.
Uroporphyrinogen I <=> Coproporphyrinogen I. Uroporphyrinogen I <=> Coproporphyrinogen I + 4 CO2 (R04972, EC 4.1.1.37). Catalysed by uroporphyrinogen decarboxylase: R70723_11350.
Coproporphyrinogen III <=> Coproporphyrin III. Coproporphyrinogen III + 3 Oxygen <=> Coproporphyrin III + 3 Hydrogen peroxide (R04178, EC 1.3.3.15). Catalysed by protoporphyrinogen/coproporphyrinogen III oxidase: R70723_11360.
Heme <=> Heme O. Heme + H2O + trans,trans-Farnesyl diphosphate <=> Heme O + Diphosphate (R07411, EC 2.5.1.141). Catalysed by heme o synthase: R70723_27345.
Heme O <=> Heme A. Heme O + H2O + 2 Acceptor <=> Heme A + 2 Reduced acceptor (R07412, EC 1.17.99.9). Catalysed by heme a synthase: R70723_27285.
Heme <=> 5-Oxo-delta-bilirubin. Heme + 5 Reduced acceptor + 4 Oxygen <=> 5-Oxo-delta-bilirubin + Fe2+ + Formaldehyde + 5 Acceptor + 4 H2O (R10468, EC 1.14.99.48). Catalysed by heme oxygenase (staphylobilin-producing): R70723_14230.
3-Phospho-D-glycerate <=> 3-Phospho-D-glyceroyl phosphate. ATP + 3-Phospho-D-glycerate <=> ADP + 3-Phospho-D-glyceroyl phosphate (R01512, EC 2.7.2.3). Catalysed by phosphoglycerate kinase: pgk (R70723_00885).
3-Phospho-D-glycerate <=> 3-Phosphonooxypyruvate. 3-Phospho-D-glycerate + NAD+ <=> 3-Phosphonooxypyruvate + NADH + H+ (R01513, EC 1.1.1.95). Catalysed by D-3-phosphoglycerate dehydrogenase / 2-oxoglutarate reductase: R70723_21530.
L-Serine <=> Pyruvate. L-Serine <=> Pyruvate + Ammonia (R00220, EC 4.3.1.17, 4.3.1.19). Catalysed by L-serine dehydratase: R70723_01980, R70723_01985; threonine dehydratase: R70723_03070.
L-Serine <=> O-Phospho-L-serine. O-Phospho-L-serine + H2O <=> L-Serine + Orthophosphate (R00582, EC 3.1.3.3). Catalysed by phosphoserine phosphatase: R70723_18235.
O-Phospho-L-serine <=> 3-Phosphonooxypyruvate. O-Phospho-L-serine + 2-Oxoglutarate <=> 3-Phosphonooxypyruvate + L-Glutamate (R04173, EC 2.6.1.52). Catalysed by phosphoserine aminotransferase: R70723_09605.
L-Cystathionine <=> L-Homocysteine. L-Cystathionine + H2O <=> L-Homocysteine + Ammonia + Pyruvate (R01286, EC 4.4.1.13). Catalysed by cysteine-S-conjugate beta-lyase: R70723_11095, R70723_11840.
L-Homocysteine <=> L-Methionine. 5-Methyltetrahydrofolate + L-Homocysteine <=> Tetrahydrofolate + L-Methionine (R00946, EC 2.1.1.13). Catalysed by 5-methyltetrahydrofolate--homocysteine methyltransferase: R70723_18215; methionine synthase / methylenetetrahydrofolate reductase (NADH): R70723_13615.
2-(2'-Methylthio)ethylmalic acid <=> 3-(2'-Methylthio)ethylmalic acid (R08620, EC 4.2.1.170). Catalysed by 3-isopropylmalate/(R)-2-methylmalate dehydratase large subunit: R70723_21075.
2-Oxo-5-methylthiopentanoic acid <=> Homomethionine. 2-Oxo-5-methylthiopentanoic acid + L-Amino acid <=> Homomethionine + 2-Oxo acid (R08622, EC 2.6.1.-). Catalysed by branched-chain amino acid aminotransferase: R70723_25850.
L-Homocysteine <=> L-Methionine. 5-Methyltetrahydropteroyltri-L-glutamate + L-Homocysteine <=> Tetrahydropteroyltri-L-glutamate + L-Methionine (R04405, EC 2.1.1.14). Catalysed by 5-methyltetrahydropteroyltriglutamate--homocysteine methyltransferase: R70723_22630.
D-Glycerate <=> 2-Phospho-D-glycerate. D-Glycerate + ATP <=> 2-Phospho-D-glycerate + ADP (R08572, EC 2.7.1.165). Catalysed by glycerate 2-kinase: R70723_05545.
2-Phospho-D-glycerate <=> Phosphoenolpyruvate. 2-Phospho-D-glycerate <=> Phosphoenolpyruvate + H2O (R00658, EC 4.2.1.11). Catalysed by enolase 1/2/3: eno (R70723_00900).
2-Phospho-D-glycerate <=> 3-Phospho-D-glycerate (R01518, EC 5.4.2.11, 5.4.2.12). Catalysed by 2,3-bisphosphoglycerate-dependent phosphoglycerate mutase: R70723_17825, gpmA (R70723_26975), R70723_29040; 2,3-bisphosphoglycerate-independent phosphoglycerate mutase: R70723_00895; 2,3-bisphosphoglycerate-dependent phosphoglycerate mutase: R70723_05145.
Ammonia <=> L-Glutamine. L-Glutamine + H2O <=> L-Glutamate + Ammonia (R00256, EC 3.5.1.2, 6.3.5.5). Catalysed by carbamoyl-phosphate synthase large subunit: R70723_24420; phosphoribosylformylglycinamidine synthase subunit PurQ / glutaminase: R70723_03005.
L-Proline <=> (S)-1-Pyrroline-5-carboxylate. L-Proline + NAD+ <=> (S)-1-Pyrroline-5-carboxylate + NADH + H+ (R01248, EC 1.5.1.2). Catalysed by pyrroline-5-carboxylate reductase: R70723_20140, R70723_21105.
L-Proline <=> (S)-1-Pyrroline-5-carboxylate. L-Proline + NADP+ <=> (S)-1-Pyrroline-5-carboxylate + NADPH + H+ (R01251, EC 1.5.1.2). Catalysed by pyrroline-5-carboxylate reductase: R70723_20140, R70723_21105.
ATP + Glycerol <=> ADP + sn-Glycerol 3-phosphate (R00847, EC 2.7.1.30). Catalysed by glycerol kinase: glpK (R70723_21565).
Links Glycerol and Glycerone. Glycerol + NAD+ <=> Glycerone + NADH + H+ (R01034, EC 1.1.1.6). Catalysed by glycerol dehydrogenase: gldA (R70723_11710), gldA (R70723_32005).
Links D-Glyceraldehyde and D-Glycerate. D-Glyceraldehyde + NAD+ + H2O <=> D-Glycerate + NADH + H+ (R01752, EC 1.2.1.3). Catalysed by aldehyde dehydrogenase (NAD+): R70723_31345.
Links Triacylglycerol and 1,2-Diacyl-sn-glycerol. Triacylglycerol + H2O <=> 1,2-Diacyl-sn-glycerol + Fatty acid (R02250, EC 3.1.1.3). Catalysed by triacylglycerol lipase: R70723_20390.
CDP-diacylglycerol <=> Phosphatidylserine. CDP-diacylglycerol + L-Serine <=> CMP + Phosphatidylserine (R01800, EC 2.7.8.8). Catalysed by CDP-diacylglycerol---serine O-phosphatidyltransferase: R70723_24320, R70723_29770.
Phosphatidylserine <=> Phosphatidylethanolamine. Phosphatidylserine <=> Phosphatidylethanolamine + CO2 (R02055, EC 4.1.1.65). Catalysed by phosphatidylserine decarboxylase: R70723_26970.
Phosphatidate <=> CDP-diacylglycerol. CTP + Phosphatidate <=> Diphosphate + CDP-diacylglycerol (R01799, EC 2.7.7.41). Catalysed by phosphatidate cytidylyltransferase: R70723_19435, R70723_31835.
Phosphatidate <=> 1-Acyl-sn-glycerol 3-phosphate. Phosphatidate + CoA <=> 1-Acyl-sn-glycerol 3-phosphate + Acyl-CoA (R02241, EC 2.3.1.51). Catalysed by 1-acyl-sn-glycerol-3-phosphate acyltransferase: R70723_21455.
1,2-Diacyl-sn-glycerol <=> Phosphatidate. ATP + 1,2-Diacyl-sn-glycerol <=> ADP + Phosphatidate (R02240, EC 2.7.1.107). Catalysed by diacylglycerol kinase (ATP): R70723_03165.
ADP <=> ATP. ATP + NDP <=> ADP + Nucleoside triphosphate (R00331, EC 2.7.4.6). Catalysed by nucleoside-diphosphate kinase: R70723_21355.
L-Glutamate 5-semialdehyde <=> L-Glutamyl 5-phosphate. L-Glutamate 5-semialdehyde + Orthophosphate + NADP+ <=> L-Glutamyl 5-phosphate + NADPH + H+ (R03313, EC 1.2.1.41). Catalysed by glutamate-5-semialdehyde dehydrogenase: proA (R70723_21100).
N-Acetyl-L-glutamate 5-semialdehyde <=> N-Acetyl-L-glutamate 5-phosphate. N-Acetyl-L-glutamate 5-semialdehyde + Orthophosphate + NADP+ <=> N-Acetyl-L-glutamate 5-phosphate + NADPH + H+ (R03443, EC 1.2.1.38). Catalysed by N-acetyl-gamma-glutamyl-phosphate reductase: argC (R70723_30250).
S-Adenosylmethioninamine + Putrescine <=> Spermidine. S-Adenosylmethioninamine + Putrescine <=> 5'-Methylthioadenosine + Spermidine (R01920, EC 2.5.1.16). Catalysed by spermidine synthase: R70723_03840.
sn-Glycerol 3-phosphate <=> Glycerone phosphate. sn-Glycerol 3-phosphate + NAD+ <=> Glycerone phosphate + NADH + H+ (R00842, EC 1.1.1.94). Catalysed by glycerol-3-phosphate dehydrogenase (NAD(P)+): gpsA (R70723_21435).
